One subsystem of Path2Models BMID000000140255, a genome-scale metabolic model of Acinetobacter baumannii (strain ACICU): 2 reactions and 3 genes.
The model assigns no subsystems; reactions are grouped by the KEGG pathway of their KEGG reaction, so a group may be only a fragment of its pathway. Arrows are two-way because the pipeline did not curate directions.

1. R05506, EC 2.3.1.-, 2.3.1.16
   CoA + 3-oxo-3-phenylpropionyl-CoA ⇌ acetyl-CoA(4-) + benzoyl-CoA  (intracellular)
   Genes: ACICU_00321 or MetaCyc_GI27_337_MONOMER
   KEGG R05506

2. R05440, EC 1.14.12.-
   H(+) + NADH(2-) + ethylbenzene + dioxygen ⇌ cis-1,2-dihydro-3-ethylcatechol + NAD(+)  (intracellular)
   Genes: ACICU_00912
   KEGG R05440

Genes: ACICU_00321, MetaCyc_GI27_337_MONOMER, ACICU_00912

Subsystem: Ethylbenzene degradation